SRR22360833_bin.1 (ParkinsonLab/Chicken_microbiome): NAD salvage pathway II (PNC IV cycle)
Organism: an organism or community that the file does not name
4 reactions and 2 genes.

1. NAD+ phosphohydrolase (rxn00076_c0), EC 3.6.1.23, 3.6.1.9, 3.6.1.19
   H2O + NAD → AMP + 2 H+ + Nicotinamide ribonucleotide  (cytosol)
   Genes: k141_54524_5063_6469

2. deamido-NAD+:ammonia ligase (AMP-forming) (rxn00138_c0), EC 6.3.5.1
   ATP + NH3 + Deamido-NAD → NAD + AMP + 2 H+ + PPi  (cytosol)
   Genes: k141_177232_744_2567

3. Deamido-NAD+:L-glutamine amido-ligase (AMP-forming) (rxn00190_c0), EC 6.3.5.1
   H2O + ATP + Deamido-NAD + L-Glutamine → NAD + AMP + 2 H+ + PPi + L-Glutamate  (cytosol)
   Genes: k141_177232_744_2567

4. Deamino-NAD+ nucleotidohydrolase (rxn02154_c0), EC 3.6.1.23, 3.6.1.9, 3.6.1.19
   H2O + Deamido-NAD → AMP + 2 H+ + Nicotinate ribonucleotide  (cytosol)
   Genes: k141_54524_5063_6469

Genes: k141_54524_5063_6469, k141_177232_744_2567